SRR9219953.asm1 (Gibbons-Lab/2021_microbiome_course_data): Alternate Carbon and Nitrogen source, Nucleotide Metabolism
Organism: an organism or community that the file does not name
4 reactions and 2 genes.
The model file names no subsystems; reactions are grouped by the subsystem or pathway that their identifiers have in BiGG, VMH, KEGG or MetaCyc, so a group may be only a fragment of its pathway.

1. Beta ureidopropionase (BUP)
   3-Ureidoisobutyrate + H2O + 2 H+ -> L-3-Amino-isobutanoate + CO2 + Ammonium  (cytosol)

2. Urate oxidase (URO_c), EC 1.7.3.3
   H2O + O2 + Urate -> 5-Hydroxyisourate + Hydrogen peroxide + H+  (cytosol)
   Genes: k141_84_181

3. Hydroxyisourate hydrolase (HIUH_c), EC 3.5.2.17
   5-Hydroxyisourate + H2O <-> 5-Hydroxy-2-oxo-4-ureido-2,5-dihydro-1H-imidazole-5-carboxylate  (cytosol)
   Genes: k141_49_159

4. 5-Hydroxy-2-oxo-4-ureido-2,5-dihydro-1H-imidazole-5-carboxylate decarboxylase, spontaneous (5HPUDICDC_c)
   5-Hydroxy-2-oxo-4-ureido-2,5-dihydro-1H-imidazole-5-carboxylate + H+ -> Allantoin + CO2  (cytosol)